Pseudomonas_E_sp_S3_bc03_testmultiplegenomes (TheMEMOLab/SalmonMicrobialGenomeAtlas_SMGA): Exchange and demand reactions
Organism: an organism or community that the file does not name
7 reactions.

Boundary reactions, cytosol, both ways: S-Adenosyl-4-methylthio-2-oxobutanoate.
Boundary reactions, extracellular space, both ways: Methane; M02382; L Cystine; Enterochelin; Fe-enterobactin; Ubiquinol-8.